Phosphatidylethanolamine Biosynthesis PE(20:3(5Z,8Z,11Z)-O(14R,15S)/20:0) (SMP0127383, PW129002)

Organism: Homo sapiens
Category: Metabolite Pathway / Metabolic

Summary
Phosphatidylethanolamines (PE) are a class of phospholipids that incorporate a phosphoric acid headgroup into a diacylglycerol backbone. They are the second most abundant phospholipid in eukaryotic cell membranes, and contrary to phosphatidylcholine, it is concentrated with phosphatidylserine in the cell membrane's inner leaflet. In Homo sapiens, there exist two phosphatidylethanolamine biosynthesis pathways. In the visualization, all enzymes that are dark green in colour are membrane-localized. The first pathway synthesizes phosphatidylethanolamine from ethanolamine via the Kennedy pathway. First, the cytosol-localized enzyme choline/ethanolamine kinase catalyzes the conversion of choline into phosphocholine. Second, choline-phosphate cytidylyltransferase, localized to the endoplasmic reticulum membrane, catalyzes the conversion of phosphocholine to CDP-choline. Last, choline/ethanolaminephosphotransferase catalyzes phosphatidylcholine biosynthesis from CDP-choline. It requires either magnesium or manganese ions as cofactors. Phosphatidylethanolamine is also synthesized from phosphatidylserine at the mitochondrial inner membrane by phosphatidylserine decarboxylase. Phosphatidylserine, itself, is synthesized using a base-exchange reaction with phosphatidylcholine. This reaction is catalyzed by phosphatidylserine synthase which is located in the endoplasmic reticulum membrane.

Reactions among these elements
1. Ethanolamine + Adenosine triphosphate => O-Phosphoethanolamine + Adenosine diphosphate + Hydrogen Ion; catalysed by Choline/ethanolamine kinase (CHKA)
2. Cytidine triphosphate + O-Phosphoethanolamine => Pyrophosphate + CDP-ethanolamine; catalysed by Ethanolamine-phosphate cytidylyltransferase (PCYT2)

Proteins
Choline/ethanolamine kinase (CHKB, Q9Y259); Ethanolamine-phosphate cytidylyltransferase (PCYT2, Q99447); PhosphatidylSerine SYnthase; Choline/EthanolaminePhosphoTransferase

Genes in the diagram
CHKA, PTDSS1, PISD, CEPT1

Metabolites
Adenosine diphosphate; Adenosine triphosphate; Carbon dioxide; CDP-ethanolamine; Choline; Cytidine monophosphate; Cytidine triphosphate; Ethanolamine; Hydrogen Ion; L-Serine; O-Phosphoethanolamine; Phosphatidylcholine; Pyrophosphate

References
PMID 22791820, PMID 10893425, PMID 19915674, PMID 1618328, PMID 16554811, PMID 15489334, PMID 9083101, PMID 14702039